Methane metabolism in an organism or community that the file does not name
Subsystem of allOutput (diCenzo-GC/S_meliloti_pSymA_swapping), a genome-scale metabolic model of an organism or community that the file does not name. It holds 7 reactions and 12 genes.
The model file names no subsystems; reactions are grouped by the subsystem or pathway that their identifiers have in BiGG, VMH, KEGG or MetaCyc, so a group may be only a fragment of its pathway.

- D-fructose-1,6-bisphosphate <=> Glycerone-phosphate + Glyceraldehyde3-phosphate in the cytosol. D-Fructose-1,6-bisphosphate D-glyceraldehyde-3-phosphate-lyase (EC 4.1.2.13), encoded by (smb21192 or smb20199) or smc03983.
- H2O + D-fructose-1,6-bisphosphate => H+ + Phosphate + D-fructose-6-phosphate in the cytosol. D-Fructose-1,6-bisphosphate 1-phosphohydrolase (EC 3.1.3.11), encoded by smb20202 or unknown gene.
- H2O + (CH3)3N + Electron-transferring flavoprotein <=> Formaldehyde + (CH3)2NH + Reduced electron-transferring flavoprotein in the cytosol. Trimethylamine dehydrogenase (EC 1.5.8.2), encoded by sma0257.
- Formaldehyde + GSH <=> S-(Hydroxymethyl)glutathione in the cytosol. S-(hydroxymethyl)glutathione synthase (EC 4.4.1.22), encoded by smb20186.
- NAD + S-(Hydroxymethyl)glutathione <=> H+ + NADH + S-Formylglutathione in the cytosol. S-(hydroxymethyl)glutathione dehydrogenase (EC 1.-.-.-, 1.1.1.284), encoded by smb20170 or smc01270 or sma2113.
- H2O + S-Formylglutathione <=> H+ + Formate + GSH in the cytosol. S-Formylglutathione hydrolase (EC 3.1.2.12), encoded by smb20171 or smc01273.
- H+ + (CH3)3NO <=> Formaldehyde + (CH3)2NH in the cytosol. Trimethylamine-N-oxide formaldehyde-lyase (EC 4.1.2.32), encoded by smc04148.

Genes: smb21192, smb20199, smc03983, smb20202, smb20186, smb20170, smc01270, sma2113, smb20171, smc01273, sma0257, smc04148